One subsystem of AGORA2 Escherichia coli DEC8B, a genome-scale metabolic model of Escherichia coli DEC8B, version 2.01: 16 reactions and 30 genes.

1. 2-Hydroxybutyrate:NAD+ Oxidoreductase, EC 1.1.1.27
   2-Hydroxybutyrate + NAD+ ⇌ 2-Oxobutanoate + H+ + NADH  (cytosol)
   Genes: ECDEC8B_RS04685

2. 2-Oxobutanoate formate lyase, EC 2.3.1.54
   2-Oxobutanoate + CoA → Formate + Propanoyl-CoA  (cytosol)
   Genes: (ECDEC8B_RS03015 or ECDEC8B_RS20270 or ECDEC8B_RS20665 or ECDEC8B_RS06550) or ECDEC8B_RS06550

3. 2-Methylcitrate Synthase, EC 2.3.3.5
   H2O + Oxaloacetate + Propanoyl-CoA → 2-methylcitrate(3-) + CoA + H+  (cytosol)
   Genes: (WP_001285912.1 or ECDEC8B_RS23180) or ECDEC8B_RS02885

4. 2-methylcitrate dehydratase, EC 4.2.1.79
   2-methylcitrate(3-) → (Z)-but-2-ene-1,2,3-tricarboxylate + H2O  (cytosol)
   Genes: WP_001275861.1 or ECDEC8B_RS23175

5. 2-methylisocitrate dehydratase, EC 4.2.1.99
   (Z)-but-2-ene-1,2,3-tricarboxylate + H2O → (2S,3R)-3-hydroxybutane-1,2,3-tricarboxylate  (cytosol)

6. methylisocitrate lyase, EC 4.1.3.30
   (2S,3R)-3-hydroxybutane-1,2,3-tricarboxylate ⇌ Pyruvate + Succinate  (cytosol)
   Genes: ECDEC8B_RS23185 or WP_000052197.1

7. Malonyl CoA pyruvate carboxytransferase
   Malonyl-CoA + Pyruvate ⇌ Acetyl-CoA + Oxaloacetate  (cytosol)
   Genes: ECDEC8B_RS01270

8. S 2 Methyl 3 oxopropanoyl CoA pyruvate carboxyltransferase
   (S)-methylmalonyl-CoA(5-) + Pyruvate ⇌ Oxaloacetate + Propanoyl-CoA  (cytosol)
   Genes: ECDEC8B_RS01270

9. Phosphate acetyltransferase, EC 2.3.1.8
   phosphate + Propanoyl-CoA → CoA + Propanoyl phosphate  (cytosol)
   Genes: WP_000086739.1 or ECDEC8B_RS11275

10. Propionate kinase, EC 2.7.2.1
   ADP + Propanoyl phosphate ⇌ ATP + Propionate  (cytosol)
   Genes: (ECDEC8B_RS11280 or WP_000095707.1 or ECDEC8B_RS06545) or (WP_001297162.1 or ECDEC8B_RS06545) or (ECDEC8B_RS06545 or WP_001297162.1)

11. Acetate Coenzyme A Ligase (ADP-Forming), EC 6.2.1.13
   ATP + CoA + Propionate → ADP + phosphate + Propanoyl-CoA  (cytosol)
   Genes: (ECDEC8B_RS02220 or WP_000078239.1) and ECDEC8B_RS23170

12. Acetyl Coenzyme A Synthase (Propionate), EC 6.2.1.17
   ATP + CoA + Propionate → AMP + Propanoyl-CoA + Diphosphate  (cytosol)
   Genes: ECDEC8B_RS23170

13. 3-Hydroxypropionate Dehydrogenase, EC 1.1.1.59
   3-hydroxypropionate + NAD+ ⇌ H+ + 3-oxopropanoate + NADH  (cytosol)
   Genes: ECDEC8B_RS16530

14. 3-Oxopropanoate:NADP+ oxidoreductase (decarboxylating, CoA-acetylating)
   CoA + 3-oxopropanoate + NADP+ ⇌ H+ + Malonyl-CoA + NADPH  (cytosol)
   Genes: WP_000799956.1 or WP_001289165.1 or ECDEC8B_RS05615

15. Acetoacetyl Coenzyme A:Acetate Coa-Transferase, EC 6.2.1.16
   Acetoacetate + ATP + CoA → Acetoacetyl-CoA + AMP + Diphosphate  (cytosol)
   Genes: unknown gene and (WP_032178801.1 or ECDEC8B_RS14755)

16. Methylmalonyl-CoA mutase, EC 5.4.99.2
   Succinyl-CoA ⇌ (R)-methylmalonyl-CoA(5-)  (cytosol)
   Genes: ECDEC8B_RS08065 or WP_000073248.1

Subsystem: Propanoate metabolism